Fructose and mannose metabolism in Chlamydia psittaci
Subsystem of 83554.74 (emmamglass/Bacterial_Pathogens_GENRE_Database), a genome-scale metabolic model of Chlamydia psittaci. It holds 6 reactions and 7 genes.
The model file names no subsystems; reactions are grouped by the subsystem or pathway that their identifiers have in BiGG, VMH, KEGG or MetaCyc, so a group may be only a fragment of its pathway.
The model names genes by KEGG entries, such as chp:CPSIT_0373. These are probably homologs, not this organism's own genes.

1. D-Mannose 6-phosphate 1,6-phosphomutase (rxn32754_c), EC 5.4.2.8
   D-Mannose1-phosphate ⇌ D-mannose-6-phosphate  (cytosol)
   Genes: chp:CPSIT_0373

2. Protein-N(pai)-phosphohistidine:sugar N(pai)-phosphotransferase (rxn06348_c), EC 2.7.1.69
   D-Fructose + Protein N-pros-phosphohistidine ⇌ D-fructose-1-phosphate + Protein histidine  (cytosol)
   Genes: hoh:Hoch_6047 or caby:Cabys_408

3. D-Fructose 1-phosphate D-glyceraldehyde-3-phosphate-lyase (rxn38459_c), EC 4.1.2.13
   D-fructose-1-phosphate ⇌ D-Glyceraldehyde + Glycerone-phosphate  (cytosol)
   Genes: chp:CPSIT_0540

4. Protein-N(pai)-phosphohistidine:sugar N(pai)-phosphotransferase (rxn06224_c), EC 2.7.1.69
   D-Mannitol + Protein N-pros-phosphohistidine ⇌ 1-O-phosphonato-D-mannitol + Protein histidine  (cytosol)
   Genes: dat:HRM2_08670

5. D-Allose-6-Phosphate Aldose-Ketose-Isomerase (rxn08113_c), EC 5.3.1.-
   D-Allose 6-phosphate ⇌ Allulose 6-phosphate  (cytosol)
   Genes: pcay:FRD00_24375

6. Diphosphate:Beta-D-Fructose-6-Phosphate 1-Phosphotransferase (rxn15298_c), EC 2.7.1.90
   PPi + 6-O-phosphonato-beta-D-fructofuranose ⇌ Phosphate + H+ + 1,6-di-O-phosphonato-beta-D-fructofuranose  (cytosol)
   Genes: chp:CPSIT_0649